De Novo Triacylglycerol Biosynthesis TG(18:0/22:5(7Z,10Z,13Z,16Z,19Z)/14:1(9Z)) (SMP0152510, PW154179)

Organism: Bos taurus
Category: Metabolite Pathway / Metabolic
Propagated by homology from SMP0018819

Summary:
A triglyceride (TG, triacylglycerol, TAG, or triacylglyceride) is an ester derived from glycerol and three fatty acids. Triglycerides are the main constituents of body fat in humans and other animals, as well as vegetable fat. They are also present in the blood to enable the bidirectional transference of adipose fat and blood glucose from the liver, and are a major component of human skin oils. (Wikipedia) De novo biosynthesis of triglycerides is also known as the phosphatidic acid pathway, and it is mainly associated with the liver and adipose tissue. All membrane-localized enzymes are coloured dark green in the image. First, dihydroxyacetone phosphate (or glycerone phosphate) from glycolysis is used by the cytosolic enzyme glycerol-3-phosphate dehydrogenase [NAD(+)] to synthesize sn-glycerol 3-phosphate. Second, the mitochondrial outer membrane enzyme glycerol-3-phosphate acyltransferase esterifies an acyl-group to the sn-1 position of sn-glycerol 3-phosphate to form 1-acyl-sn-glycerol 3-phosphate (lysophosphatidic acid or LPA). The next three steps are localized to the endoplasmic reticulum membrane. The enzyme 1-acyl-sn-glycerol-3-phosphate acyltransferase converts LPA into phosphatidic acid (1,2-diacyl-sn-glycerol 3-phosphate) by esterifying an acyl-group to the sn-2 position of the glycerol backbone. Next, magnesium-dependent phosphatidate phosphatase catalyzes the conversion of phosphatidic acid into diacylglycerol. Last, the enzyme diacylglycerol O-acyltransferase synthesizes triacylglycerol from diacylglycerol and a fatty acyl-CoA.

Reactions among these elements:
1. Dihydroxyacetone phosphate + NADH => Glycerol 3-phosphate + NAD; catalysed by Glycerol-3-phosphate dehydrogenase [NAD(+)], cytoplasmic (GPD1)
2. Stearoyl-CoA + Glycerol 3-phosphate => Coenzyme A + LysoPA(18:0/0:0); catalysed by Glycerol-3-phosphate acyltransferase (GNPAT), glycerol-3-phosphate acyltransferase
3. LysoPA(18:0/0:0) + Clupanodonoyl-CoA => Coenzyme A + PA(18:0/22:5(7Z,10Z,13Z,16Z,19Z)); catalysed by 1-Acyl-sn-glycerol-3-phosphate acyltransferase (AGPAT1)
4. PA(18:0/22:5(7Z,10Z,13Z,16Z,19Z)) + Water => DG(18:0/22:5(7Z,10Z,13Z,16Z,19Z)/0:0) + Phosphate; catalysed by Phosphatidate phosphatase
5. DG(18:0/22:5(7Z,10Z,13Z,16Z,19Z)/0:0) + Myristoleoyl-CoA => TG(18:0/22:5(7Z,10Z,13Z,16Z,19Z)/14:1(9Z)) + Coenzyme A; catalysed by Diacylglycerol O-acyltransferase

Proteins:
Glycerol-3-phosphate dehydrogenase [NAD(+)], cytoplasmic (GPD1, Q5EA88)

Metabolites:
Clupanodonoyl-CoA; Coenzyme A; DG(18:0/22:5(7Z,10Z,13Z,16Z,19Z)/0:0); Dihydroxyacetone phosphate; Glycerol 3-phosphate; Hydrogen Ion; LysoPA(18:0/0:0); Myristoleoyl-CoA; NAD; NADH; PA(18:0/22:5(7Z,10Z,13Z,16Z,19Z)); Phosphate; Stearoyl-CoA; TG(18:0/22:5(7Z,10Z,13Z,16Z,19Z)/14:1(9Z)); Water

References:
PMID 16305752, PMID 16276094, PMID 11860120, PMID 19393038, PMID 11827942, PMID 12077321